One subsystem of AGORA2 Salmonella enterica subsp enterica serovar Typhimurium str ST1660 06, a genome-scale metabolic model of Salmonella enterica subsp enterica serovar Typhimurium str ST1660 06, version 2.01: 20 reactions and 34 genes.

reaction | equation | compartment | EC | gene rule | PMID
N-Acetylneuraminate lyase | N-acetylneuraminate => N-acetyl-D-mannosamine + Pyruvate | cytosol | 4.1.3.3 | (AX02_RS21895 or WP_001029667.1) or (AX02_RS21895 or WP_001029667.1) | -
N-Acetyl-D-Mannosamine Kinase | N-acetyl-D-mannosamine + ATP => N-acetyl-D-mannosamine 6-phosphate(2-) + ADP + H+ | cytosol | 2.7.1.60 | AX02_RS21880 or WP_000208976.1 | -
N-acetylmannosamine 6-phosphate epimerase | N-acetyl-D-mannosamine 6-phosphate(2-) <=> N-acetyl-D-glucosamine 6-phosphate(2-) | cytosol | 5.1.3.9 | WP_000054243.1 or WP_000054441.1 or AX02_RS21885 or AX02_RS09625 | -
Phosphoacetylglucosamine Mutase | N-acetyl-D-glucosamine 6-phosphate(2-) <=> N-Acetyl-D-glucosamine 1-phosphate | cytosol | 5.4.2.3 | AX02_RS03605 or WP_000816454.1 | -
UDP-N-Acetylglucosamine Diphosphorylase | N-Acetyl-D-glucosamine 1-phosphate + H+ + UTP => Diphosphate + UDP-N-acetyl-alpha-D-glucosamine(2-) | cytosol | 2.7.7.23 | 1141101.3.3955_5_4.peg | -
UDP-N-acetylglucosamine 2-epimerase | UDP-N-acetyl-alpha-D-glucosamine(2-) <=> UDP-N-acetyl-D-mannosamine | cytosol | 5.1.3.14 | AX02_RS00220 | -
UDP-N-acetyl-D-mannosamine oxidoreductase | H2O + 2 NAD+ + UDP-N-acetyl-D-mannosamine => 3 H+ + 2 NADH + UDP-N-acetyl-D-mannosaminouronate | cytosol | 1.1.1.336 | AX02_RS00225 or WP_000011227.1 | -
UDP-N-acetyl-D-glucosamine 2-epimerase (Hydrolysis) | H2O + UDP-N-acetyl-alpha-D-glucosamine(2-) <=> N-acetyl-D-mannosamine + H+ + UDP | cytosol | 3.2.1.183, 5.1.3.14, 5.1.3.7 | AX02_RS00220 | -
UDP-N-Acetylglucosamine 4-Epimerase | UDP-N-acetyl-alpha-D-glucosamine(2-) <=> UDP-N-acetyl-D-galactosamine(2-) | cytosol | 5.1.3.7 | AX02_RS07895 or (AX02_RS07895 or AX02_RS15150 or WP_001265465.1) | -
UDP-N-acetylglucosamine acyltransferase | (R)-3-Hydroxytetradecanoyl-[acyl-carrier protein] + UDP-N-acetyl-alpha-D-glucosamine(2-) <=> acyl carrier protein + UDP-3-O-(3-hydroxytetradecanoyl)-N-acetylglucosamine | cytosol | 2.3.1.129 | AX02_RS04985 or WP_000565950.1 | -
UDP-N-acetylglucosamine 1-carboxyvinyltransferase (EC 2.5.1.7) | Phosphoenolpyruvate + UDP-N-acetyl-alpha-D-glucosamine(2-) <=> phosphate + UDP-N-acetyl-3-O-(1-carboxyvinyl)-D-glucosamine | cytosol | 2.5.1.7 | AX02_RS21725 or WP_000357288.1 | -
N-Acetylglucosamine-6-Phosphate Deacetylase | N-acetyl-D-glucosamine 6-phosphate(2-) + H2O => Acetate + D-Glucosamine 6-phosphate | cytosol | 3.5.1.25 | AX02_RS07400 or WP_000271186.1 | -
Glucosamine-6-Phosphate Deaminase | D-Glucosamine 6-phosphate + H2O => D-Fructose 6-phosphate + Ammonium | cytosol | 3.5.99.6 | AX02_RS07405 or WP_001237059.1 | -
Glutamine-Fructose-6-Phosphate Transaminase | D-Fructose 6-phosphate + L-glutamine => D-Glucosamine 6-phosphate + L-glutamate | cytosol | 2.6.1.16 | 1141101.3.3954.peg or 1141101.3.396.peg or 1141101.3.4627.peg | -
Hexosaminidase | N,N-diacetylchitobiose + H2O <=> 2 N-acetyl-D-glucosamine | cytosol | 3.2.1.52 | WP_000529340.1 | -
N-Acetylglucosamine Kinase | N-acetyl-D-glucosamine + ATP => N-acetyl-D-glucosamine 6-phosphate(2-) + ADP + H+ | cytosol | 2.7.1.59 | - | -
CDPglucose 4,6-hydro-lyase | CDPglucose => CDP-4-dehydro-6-deoxy-D-glucose + H2O | cytosol | 4.2.1.45 | AX02_RS15160 or (AX02_RS07965 or WP_001115209.1) | -
UDPglucosamine 4-epimerase | UDP-glucosamine <=> UDP-galactosamine | cytosol | - | AX02_RS15150 or AX02_RS07895 or WP_001265465.1 | -
Hexokinase (D-Glucosamine:ATP) | ATP + D-Glucosamine => ADP + D-Glucosamine 6-phosphate + H+ | cytosol | 2.7.1.1, 2.7.1.8 | - | -
UDPgalactopyranose mutase | UDP-D-galactose(2-) => UDP-D-galacto-1,4-furanose | cytosol | 5.4.99.9 | WP_001524621.1 or AX02_RS07585 | -

Genes: AX02_RS03605, WP_000816454.1, AX02_RS21895, WP_001029667.1, AX02_RS07400, WP_000271186.1, WP_000529340.1, WP_000054243.1, WP_000054441.1, AX02_RS21885, AX02_RS09625, AX02_RS21880, WP_000208976.1, AX02_RS15160, AX02_RS07965, WP_001115209.1, AX02_RS15150, AX02_RS07895, WP_001265465.1, AX02_RS07405, WP_001237059.1, 1141101.3.3954.peg, 1141101.3.396.peg, 1141101.3.4627.peg, AX02_RS00225, WP_000011227.1, AX02_RS00220, AX02_RS04985, WP_000565950.1, AX02_RS21725, WP_000357288.1, 1141101.3.3955_5_4.peg, WP_001524621.1, AX02_RS07585

Subsystem: Aminosugar metabolism